One subsystem of L_lactis_3A (DriesClose/Validation-PaRMMoSaHN), a genome-scale metabolic model of an organism or community that the file does not name: 8 reactions and 18 genes.

1. ATP phosphohydrolase (protein-secreting), EC 7.1.2.2, 3.6.3.14
   H2O + ATP → Phosphate + H+ + ADP  (cytosol)
   Genes: (EABAIN_09625 and EABAIN_09635) or EABAIN_01215 or EABAIN_01505 or EABAIN_01510 or EABAIN_01770 or EABAIN_01775 or EABAIN_03895 or EABAIN_05365 or EABAIN_05520 or EABAIN_06840 or EABAIN_06845 or EABAIN_09280 or EABAIN_09285 or EABAIN_09605 or EABAIN_09790

2. UDP-N-acetyl-D-glucosamine 2-epimerase, EC 5.1.3.14
   H2O + UDP-N-acetylglucosamine → UDP + N-Acetyl-D-mannosamine  (cytosol)
   Genes: EABAIN_06810

3. UDP-N-acetyl-D-glucosamine 2-epimerase, EC 5.1.3.14
   UDP-N-acetylglucosamine ⇌ UDP-N-acetyl-D-mannosamine  (cytosol)
   Genes: EABAIN_06810

4. N-acetyl-D-mannosamine N-acetylmannosaminohydrolase, EC 5.1.3.14
   H2O + UDP-N-acetyl-D-mannosamine → UDP + N-Acetyl-D-mannosamine  (cytosol)
   Genes: EABAIN_06810

5. Teichoic acid (unsubstituted) export, EC 7.5.2.4, 3.6.3.40
   Prenol-45n teichoic acid + Peptidoglycan polymer (n-1 subunits) ⇌ H+ + Undecaprenylphosphate + glycerol teichoic acid (n=45), linked, unsubstituted  (cytosol)
   Genes: EABAIN_01215

6. UDP-N-acetyl-D-glucosamine:undecaprenyl-phosphate N-acetyl-D-glucosamine phosphotransferase, EC 2.7.8.33
   UDP-N-acetylglucosamine + Undecaprenylphosphate ⇌ UMP + Undecaprenyl diphospho N-acetyl-glucosamine  (cytosol)
   Genes: EABAIN_09780

7. Teichoic acid (glucose substituted) export, EC 7.5.2.4, 3.6.3.40
   Peptidoglycan polymer (n-1 subunits) + Prenol-45n teichoic acid-glucose substituted ⇌ H+ + Undecaprenylphosphate + glycerol teichoic acid (n=45), linked, glucose substituted  (cytosol)
   Genes: EABAIN_01215

8. Teichoic acid (D-alanine substituted) export, EC 7.5.2.4, 3.6.3.40
   Peptidoglycan polymer (n-1 subunits) + Prenol-45n teichoic acid-alanine substituted ⇌ H+ + Undecaprenylphosphate + glycerol teichoic acid (n=45), linked, D-ala substituted  (cytosol)
   Genes: EABAIN_01215

Genes: EABAIN_09625, EABAIN_09635, EABAIN_01215, EABAIN_01505, EABAIN_01510, EABAIN_01770, EABAIN_01775, EABAIN_03895, EABAIN_05365, EABAIN_05520, EABAIN_06840, EABAIN_06845, EABAIN_09280, EABAIN_09285, EABAIN_09605, EABAIN_09790, EABAIN_06810, EABAIN_09780

Subsystem: poly(3-O-beta-D-glucopyranosyl-N-acetylgalactosamine 1-phosphate) wall teichoic acid biosynthesis